Tryptophan metabolism in Mycoplasma arthritidis (strain 158L3-1)
Subsystem of Path2Models BMID000000140943, a genome-scale metabolic model of Mycoplasma arthritidis (strain 158L3-1). It holds 2 reactions and 1 gene.
The model assigns no subsystems; reactions are grouped by the KEGG pathway of their KEGG reaction, so a group may be only a fragment of its pathway. Arrows are two-way because the pipeline did not curate directions.

- H2O + quinolinate(2-) ⇌ cis,cis-2-amino-3-(3-oxoprop-1-enyl)but-2-enedioate in the intracellular. R04293, no gene assigned. KEGG R04293.
- H2O + indole-3-acetamide ⇌ NH4(+) + indole-3-acetate in the intracellular. Indole-3-acetamide amidohydrolase (EC 3.5.1.4), encoded by MetaCyc_GHIZ_13_MONOMER. KEGG R03096.